Leptolyngbya_sp.O-77 (paromita98/RECONSTRUCTION-OF-GENOME-SCALE-METABOLIC-MODEL): phosphatidylcholine biosynthesis II
Organism: an organism or community that the file does not name
4 reactions and 1 gene.

1. CDP-choline:1,2-diacyl-sn-glycerol cholinephosphotransferase, EC 2.7.8.2, 2.7.8.16
   CDPcholine + 1,2-Diacyl-sn-glycerol -> H+ + CMP + Lecithin  (cytosol)
   Genes: NZ_AP017367_1_2011380_2010484
   KEGG R01321; MetaNetX MNXR106923

2. CDP-choline:1-alkyl-2-acetylglycerol cholinephosphotransferase, EC 2.7.8.2, 2.7.8.16
   CDPcholine + 1-Alkyl-2-acetyl-sn-glycerol <-> H+ + CMP + 2-Acetyl-1-alkyl-sn-glycero-3-phosphocholine  (cytosol)
   Genes: NZ_AP017367_1_2011380_2010484
   KEGG R04321; MetaNetX MNXR108810

3. CMP-N-trimethyl-2-aminoethylphosphonate:1,2-diacylglycerol cholinephosphotransferase, EC 2.7.8.2, 2.7.8.16
   1,2-Diacyl-sn-glycerol + CMP-2-trimethylaminoethylphosphonate <-> H+ + CMP + Diacylglyceryl-2-trimethylaminoethylphosphonate  (cytosol)
   Genes: NZ_AP017367_1_2011380_2010484
   KEGG R04922; MetaNetX MNXR109221

4. rxn07266, EC 2.7.8.2, 2.7.8.16
   CDPcholine + 1-Alkyl-2-acylglycerol <-> H+ + CMP + 1-Radyl-2-acyl-sn-glycero-3-phosphocholine  (cytosol)
   Genes: NZ_AP017367_1_2011380_2010484
   MetaNetX MNXR95531